One subsystem of Roseibacterium-elongatum (paromita98/RECONSTRUCTION-OF-GENOME-SCALE-METABOLIC-MODEL), a genome-scale metabolic model of Roseicyclus elongatus: 46 reactions and 4 genes.

reaction | equation | compartment | EC | gene rule | PMID
Succinyl-CoA:acetyl-CoA C-acyltransferase | CoA + 3-Oxoadipyl-CoA => Acetyl-CoA + Succinyl-CoA | cytosol | 2.3.1.174 | NZ_CP004372_1_2277660_2278862 | -
acetyl-CoA:propanoyl-CoA 2-C-acetyltransferase | Acetyl-CoA + Propionyl-CoA <=> CoA + 2-Methylacetoacetyl-CoA | cytosol | 2.3.1.9, 2.3.1.16 | NZ_CP004372_1_2277660_2278862 | -
butanoyl-CoA:acetyl-CoA C-butanoyltransferase | Acetyl-CoA + Butyryl-CoA <=> CoA + 3-Oxohexanoyl-CoA | cytosol | 2.3.1.9, 2.3.1.16 | NZ_CP004372_1_2277660_2278862 | -
Octanoyl-CoA:acetyl-CoA C-acyltransferase | Acetyl-CoA + Octanoyl-CoA <=> CoA + 3-Oxodecanoyl-CoA | cytosol | 2.3.1.9, 2.3.1.16 | NZ_CP004372_1_2277660_2278862 | -
myristoyl-CoA:acetylCoA C-myristoyltransferase | Acetyl-CoA + Myristoyl-CoA <=> CoA + 3-Oxopalmitoyl-CoA | cytosol | 2.3.1.9, 2.3.1.16 | NZ_CP004372_1_2277660_2278862 | -
Decanoyl-CoA:acetyl-CoA C-acyltransferase | Acetyl-CoA + Decanoyl-CoA <=> CoA + 3-Oxododecanoyl-CoA | cytosol | 2.3.1.9, 2.3.1.16 | NZ_CP004372_1_2277660_2278862 | -
Hexanoyl-CoA:acetyl-CoA C-acyltransferase | Acetyl-CoA + Hexanoyl-CoA <=> CoA + 3-Oxooctanoyl-CoA | cytosol | 2.3.1.9, 2.3.1.16 | NZ_CP004372_1_2277660_2278862 | -
rxn03796 | CoA + Benzoyl acetyl-CoA <=> H+ + Acetyl-CoA + Benzoyl-CoA | cytosol | 2.3.1.9, 2.3.1.16 | NZ_CP004372_1_2277660_2278862 | -
Acyl-CoA:acetyl-CoA C-acyltransferase | Acetyl-CoA + Acyl-CoA <=> CoA + 3-Oxoacyl-CoA | cytosol | 2.3.1.9, 2.3.1.16 | NZ_CP004372_1_2277660_2278862 | -
Lauroyl-CoA:acetyl-CoA C-acyltransferase | Acetyl-CoA + Lauroyl-CoA <=> CoA + 3-Oxotetradecanoyl-CoA | cytosol | 2.3.1.9, 2.3.1.16 | NZ_CP004372_1_2277660_2278862 | -
rxn07681 | Acetyl-CoA + OPC6-CoA <=> CoA + 3-Oxo-OPC8-CoA | cytosol | 2.3.1.9, 2.3.1.16 | NZ_CP004372_1_2277660_2278862 | -
rxn07685 | Acetyl-CoA + OPC4-CoA <=> CoA + 3-Oxo-OPC6-CoA | cytosol | 2.3.1.9, 2.3.1.16 | NZ_CP004372_1_2277660_2278862 | -
rxn07689 | Acetyl-CoA + (+)-7-Isojasmonic acid CoA <=> CoA + 3-Oxo-OPC4-CoA | cytosol | 2.3.1.9, 2.3.1.16 | NZ_CP004372_1_2277660_2278862 | -
rxn07727 | Acetyl-CoA + (4Z,7Z,10Z,13Z,16Z,19Z)-Docosahexaenoyl-CoA <=> CoA + (6Z,9Z,12Z,15Z,18Z,21Z)-3-Oxotetracosahexa-6,9,12,15,18,21-enoyl-CoA | cytosol | 2.3.1.9, 2.3.1.16 | NZ_CP004372_1_2277660_2278862 | -
rxn07743 | Acetyl-CoA + (4Z,7Z,10Z,13Z,16Z)-Docosapentaenoyl-CoA <=> CoA + (6Z,9Z,12Z,15Z,18Z)-3-Oxotetracosapenta-6,9,12,15,18-enoyl-CoA | cytosol | 2.3.1.9, 2.3.1.16 | NZ_CP004372_1_2277660_2278862 | -
7-methyl-3-oxo-6-octenoyl-CoA:acetyl-CoA C-acyltransferase | CoA + 7-Methyl-3-oxo-6-octenoyl-CoA <=> Acetyl-CoA + 5-Methylhex-4-enoyl-CoA | cytosol | 2.3.1.9, 2.3.1.16 | NZ_CP004372_1_2277660_2278862 | -
3-methylcrotonyl-CoA:acetyl-CoA C-acyltransferase | CoA + 5-Methyl-3-oxo-4-hexenoyl-CoA <=> H+ + Acetyl-CoA + Dimethylacryloyl-CoA | cytosol | 2.3.1.9, 2.3.1.16 | NZ_CP004372_1_2277660_2278862 | -
3-Hydroxyisopentyl-CoA hydro-lyase | 3-Hydroxyisovaleryl-CoA <=> H2O + H+ + Dimethylacryloyl-CoA | cytosol | 4.2.1.17 | NZ_CP004372_1_2295820_2297709 or NZ_CP004372_1_3503042_3505219 | -
3-Hydroxypropionyl-CoA hydro-lyase | 3-Hydroxypropanoyl-CoA <=> H2O + Acrylyl-CoA | cytosol | 4.2.1.17 | NZ_CP004372_1_2295820_2297709 or NZ_CP004372_1_3503042_3505219 | -
(S)-3-Hydroxydodecanoyl-CoA hydro-lyase | (S)-3-Hydroxydodecanoyl-CoA <=> H2O + (2E)-Dodecenoyl-CoA | cytosol | 4.2.1.17 | NZ_CP004372_1_2295820_2297709 or NZ_CP004372_1_3503042_3505219 | -
(2S,3S)-3-Hydroxy-2-methylbutanoyl-CoA hydro-liase | 2-methyl-3-hydroxy-butyryl-CoA <=> H2O + Tiglyl-CoA | cytosol | 4.2.1.17 | NZ_CP004372_1_2295820_2297709 or NZ_CP004372_1_3503042_3505219 | -
Enoyl-CoA-hydratase-1 | H2O + H+ + Tiglyl-CoA <=> 3-Hydroxy-2-methyl-butyryl-CoA | cytosol | 4.2.1.17 | NZ_CP004372_1_2295820_2297709 or NZ_CP004372_1_3503042_3505219 | -
(S)-3-Hydroxyisobutyryl-CoA hydro-lyase | H2O + Methacrylyl-CoA <=> (S)-3-Hydroxyisobutyryl-CoA | cytosol | 4.2.1.17 | NZ_CP004372_1_2295820_2297709 or NZ_CP004372_1_3503042_3505219 | -
(S)-3-Hydroxyhexadecanoyl-CoA hydro-lyase | (S)-3-Hydroxyhexadecanoyl-CoA <=> H2O + (2E)-Hexadecenoyl-CoA | cytosol | 4.2.1.17 | NZ_CP004372_1_2295820_2297709 or NZ_CP004372_1_3503042_3505219 | -
(S)-3-Hydroxytetradecanoyl-CoA hydro-lyase | (S)-3-Hydroxytetradecanoyl-CoA <=> H2O + (2E)-Tetradecenoyl-CoA | cytosol | 4.2.1.17 | NZ_CP004372_1_2295820_2297709 or NZ_CP004372_1_3503042_3505219 | -
(S)-Hydroxydecanoyl-CoA hydro-lyase | (S)-Hydroxydecanoyl-CoA <=> H2O + (2E)-Decenoyl-CoA | cytosol | 4.2.1.17 | NZ_CP004372_1_2295820_2297709 or NZ_CP004372_1_3503042_3505219 | -
(S)-Hydroxyoctanoyl-CoA hydro-lyase | (S)-Hydroxyoctanoyl-CoA <=> H2O + (2E)-Octenoyl-CoA | cytosol | 4.2.1.17 | NZ_CP004372_1_2295820_2297709 or NZ_CP004372_1_3503042_3505219 | -
(S)-Hydroxyhexanoyl-CoA hydro-lyase | (S)-Hydroxyhexanoyl-CoA <=> H2O + (2E)-Hexenoyl-CoA | cytosol | 4.2.1.17 | NZ_CP004372_1_2295820_2297709 or NZ_CP004372_1_3503042_3505219 | -
acetyl-CoA C-acyltransferase, putative / 3-ketoacyl-CoA thiolase, putative | CoA + 3alpha,7alpha-Dihydroxy-5beta-24-oxocholestanoyl-CoA => Propionyl-CoA + Chenodeoxyglycocholoyl-CoA | cytosol | 2.3.1.9, 2.3.1.16 | NZ_CP004372_1_2277660_2278862 | -
cis-2-Methyl-5-isopropylhexa-2,5-dienoyl-CoA hydro-lyase | H2O + cis-2-Methyl-5-isopropylhexa-2,5-dienoyl-CoA <=> 3-Hydroxy-2,6-dimethyl-5-methylene-heptanoyl-CoA | cytosol | 4.2.1.17 | NZ_CP004372_1_2295820_2297709 or NZ_CP004372_1_3503042_3505219 | -
trans-2-Methyl-5-isopropylhexa-2,5-dienoyl-CoA hydro-lyase | H2O + trans-2-Methyl-5-isopropylhexa-2,5-dienoyl-CoA <=> 3-Hydroxy-2,6-dimethyl-5-methylene-heptanoyl-CoA | cytosol | 4.2.1.17 | NZ_CP004372_1_2295820_2297709 or NZ_CP004372_1_3503042_3505219 | -
(3S)-3-hydroxyacyl-CoA hydro-lyase | H2O + 5-Carboxy-2-pentenoyl-CoA <=> H+ + (3S)-3-Hydroxyadipyl-CoA | cytosol | 4.2.1.17 | NZ_CP004372_1_2295820_2297709 or NZ_CP004372_1_3503042_3505219 | -
(3S)-3-Hydroxyacyl-CoA hydro-lyase | (S)-3-Hydroxyacyl-CoA <=> H2O + trans-2-Enoyl-CoA | cytosol | 4.2.1.17 | NZ_CP004372_1_2295820_2297709 or NZ_CP004372_1_3503042_3505219 | -
(3R)-3-Hydroxyacyl-CoA hydro-lyase | (R)-3-Hydroxyacyl-CoA <=> H2O + cis-2,3-Dehydroacyl-CoA | cytosol | 4.2.1.17 | NZ_CP004372_1_2295820_2297709 or NZ_CP004372_1_3503042_3505219 | -
rxn07679 | 3-Hydroxy-OPC8-CoA <=> H2O + trans-2-Enoyl-OPC8-CoA | cytosol | 4.2.1.17 | NZ_CP004372_1_2295820_2297709 or NZ_CP004372_1_3503042_3505219 | -
rxn07683 | 3-Hydroxy-OPC6-CoA <=> H2O + trans-2-Enoyl-OPC6-CoA | cytosol | 4.2.1.17 | NZ_CP004372_1_2295820_2297709 or NZ_CP004372_1_3503042_3505219 | -
rxn07687 | 3-Hydroxy-OPC4-CoA <=> H2O + trans-2-Enoyl-OPC4-CoA | cytosol | 4.2.1.17 | NZ_CP004372_1_2295820_2297709 or NZ_CP004372_1_3503042_3505219 | -
3-hydroxy-5-methylhex-4-enoyl-CoA hydro-lyase | H2O + (2E)-5-Methylhexa-2,4-dienoyl-CoA <=> 3-Hydroxy-5-methylhex-4-enoyl-CoA | cytosol | 4.2.1.17 | NZ_CP004372_1_2295820_2297709 or NZ_CP004372_1_3503042_3505219 | -
3-hydroxyacyl-CoA dehydratase (3-hydroxyoctadecanoyl-CoA) | (S)-3-Hydroxyoctadecanoyl-CoA <=> H2O + (2E)-Octadecenoyl-CoA | cytosol | 4.2.1.17 | NZ_CP004372_1_2295820_2297709 or NZ_CP004372_1_3503042_3505219 | -
3-ketoacyl-CoA thiolase | CoA + 3-Oxostearoyl-CoA => H+ + Acetyl-CoA + Palmitoyl-CoA | cytosol | 2.3.1.9, 2.3.1.16 | NZ_CP004372_1_2277660_2278862 | -
acyl-CoA oxidase (hexadecanoyl-CoA), peroxisomal | O2 + Palmitoyl-CoA => H2O2 + (2E)-Hexadecenoyl-CoA | cytosol | 1.3.3.6 | NZ_CP004372_1_2206599_2205436 | -
acyl-CoA oxidase (octadecanoyl-CoA), peroxisomal | H+ + O2 + strcoa => H2O2 + (2E)-Octadecenoyl-CoA | cytosol | 1.3.3.6 | NZ_CP004372_1_2206599_2205436 | -
acyl-CoA oxidase | O2 + Myristoyl-CoA => H2O2 + (2E)-Tetradecenoyl-CoA | cytosol | 1.3.3.6 | NZ_CP004372_1_2206599_2205436 | -
acyl-CoA oxidase (dodecanoyl-CoA), peroxisomal | O2 + Lauroyl-CoA => H2O2 + (2E)-Dodecenoyl-CoA | cytosol | 1.3.3.6 | NZ_CP004372_1_2206599_2205436 | -
acyl-CoA oxidase (decanoyl-CoA), peroxisomal | O2 + Decanoyl-CoA => H2O2 + (2E)-Decenoyl-CoA | cytosol | 1.3.3.6 | NZ_CP004372_1_2206599_2205436 | -
Enoyl-CoA hydratase | H2O + H+ + Methacrylyl-CoA <=> 3-Hydroxyisobutyryl-CoA | cytosol | 4.2.1.17 | NZ_CP004372_1_2295820_2297709 or NZ_CP004372_1_3503042_3505219 | -

Genes: NZ_CP004372_1_2277660_2278862, NZ_CP004372_1_2295820_2297709, NZ_CP004372_1_3503042_3505219, NZ_CP004372_1_2206599_2205436

Subsystem: (4Z,7Z,10Z,13Z,16Z)-docosapentaenoate biosynthesis (6-desaturase)